Triacylglycerol Degradation TG(20:1(13Z)/18:2(9Z,12Z)/18:1(9Z)) (SMP0013812, PW014676)

Organism: Arabidopsis thaliana
Category: Metabolite Pathway / Metabolic

Description
In higher plants, the primary seed storage reserve is triacylglycerol rather than carbohydrates. Thus, triacylglycerol degradation is an important pathway from which plants obtain energy for growth. First, triacylglycerol lipase, an enzyme localized to the oil body (storage vacuole) membrane, catalyzes the conversion of a triglyceride into a 1,2-diglyceride. Second, the predicted enzyme diglyceride lipase (coloured orange in the image) is theorized to catalyze the conversion of a 1,2-diglyceride iinto a 2-acylglycerol. Third, a 2-acylglycerol is spontaneously converted into a 1-monoglyceride. Fourth, acylhydrolase catalyzes the conversion of a 1-monoglyceride into glycerol. Fifth, glycerol kinase catalyzes the conversion of glycerol into glycerol 3-phosphate. Sixth, glycerol-3-phosphate dehydrogenase (coloured dark green in the image), localized to the mitochondrial inner membrane, catalyzes the conversion of glycerol 3-phosphate into glycerone phosphate.

Reactions
1. Water + TG(20:1(13Z)/18:2(9Z,12Z)/18:1(9Z)) => Oleic acid + Hydrogen Ion + DG(20:1(13Z)/18:2(9Z,12Z)/0:0); catalysed by triacylglycerol lipase (SDP1); EC 3.1.1.3
2. Water + DG(20:1(13Z)/18:2(9Z,12Z)/0:0) => Hydrogen Ion + Paullinic acid + MG(0:0/18:2(9Z,12Z)/0:0); catalysed by diglyceride lipase (?); EC 3.1.1.34/3.1.1.79
3. MG(0:0/18:2(9Z,12Z)/0:0) => MG(18:2(9Z,12Z)/0:0/0:0); spontaneous
4. Water + MG(18:2(9Z,12Z)/0:0/0:0) => Glycerol + Linoleic acid + Hydrogen Ion; catalysed by acylhydrolase (DSEL); EC 3.1.1.23
5. Glycerol + Adenosine triphosphate <=> Adenosine diphosphate + Hydrogen Ion + Glycerol 3-phosphate; catalysed by glycerol kinase (NHO1); EC 2.7.1.30
6. Transport: Glycerol 3-phosphate [Cytosol] => Glycerol 3-phosphate [Mitochondrial Inner Membrane]; transporter: glycerol 3-phosphate transporter (?)
7. Glycerol 3-phosphate + an electron-transfer quinone => Glycerone phosphate + electron-transfer quinol; catalysed by glycerol-3-phosphate dehydrogenase (SDP6); EC 1.1.5.3

Linked pathways
diacylglycerol and triacylglycerol biosynthesis via TG(20:1(13Z)/18:2(9Z,12Z)/18:1(9Z))

Proteins
glycerol kinase (NHO1, Q9M8L4); acylhydrolase (DSEL, O49523); glycerol 3-phosphate transporter (?, Z0Z000); glycerol-3-phosphate dehydrogenase (SDP6, Q9SS48); diglyceride lipase (?, Z0Z000); triacylglycerol lipase (SDP1, Q9LZA6)

Metabolites
Adenosine diphosphate; Adenosine triphosphate; DG(20:1(13Z)/18:2(9Z,12Z)/0:0); Glycerol; Glycerol 3-phosphate; Glycerone phosphate; Hydrogen Ion; Linoleic acid; MG(0:0/18:2(9Z,12Z)/0:0); MG(18:2(9Z,12Z)/0:0/0:0); Oleic acid; Paullinic acid; TG(20:1(13Z)/18:2(9Z,12Z)/18:1(9Z)); Water; an electron-transfer quinone; electron-transfer quinol

References
PMID 22303259, PMID 21477884, PMID 14756771, PMID 12586344, PMID 11130712, PMID 27862469, PMID 11130713